Lu2021-Genome scale metabolic models for yeast species of clade Pichiaceae (rpazuki/Organisms-Of-Interest): Reactions with no subsystem (part 5 of 11)
Organism: an organism or community that the file does not name
1846 reactions and 320 genes.

reaction | equation | compartment | EC | gene rule | PMID
r_3499: IPC synthase (PI (1-18:1, 2-18:1) ceramide-4 (C24)) | ceramide-4 (C24) [Golgi] + 1-phosphatidyl-1D-myo-inositol (1-18:1, 2-18:1) [Golgi membrane] => inositol-P-ceramide D (C24) [Golgi] + diglyceride (1-18:1, 2-18:1) [Golgi membrane] | several | 2.-.-.- | YDR367W [Komagataella_pastoris@Seq_2550] and YKL004W [Komagataella_pastoris@Seq_206] | 18296751, 9092515
r_3507: IPC synthase (PI (1-18:1, 2-18:1) ceramide-4 (C26)) | ceramide-4 (C26) [Golgi] + 1-phosphatidyl-1D-myo-inositol (1-18:1, 2-18:1) [Golgi membrane] => inositol-P-ceramide D (C26) [Golgi] + diglyceride (1-18:1, 2-18:1) [Golgi membrane] | several | 2.-.-.- | YDR367W [Komagataella_pastoris@Seq_2550] and YKL004W [Komagataella_pastoris@Seq_206] | 18296751, 9092515
r_3844: 1-phosphatidyl-1D-myo-inositol (1-18:1, 2-18:1) transport, ER membrane-vacuolar membrane | 1-phosphatidyl-1D-myo-inositol (1-18:1, 2-18:1) [endoplasmic reticulum membrane] <=> 1-phosphatidyl-1D-myo-inositol (1-18:1, 2-18:1) [vacuolar membrane] | several | - | - | -
r_3876: 1-phosphatidyl-1D-myo-inositol (1-18:1, 2-18:1) transport, ER membrane-cell envelope | 1-phosphatidyl-1D-myo-inositol (1-18:1, 2-18:1) [endoplasmic reticulum membrane] <=> 1-phosphatidyl-1D-myo-inositol (1-18:1, 2-18:1) [cell envelope] | several | - | - | -
r_3936: 1-phosphatidyl-1D-myo-inositol (1-18:1, 2-18:1) transport, ER membrane-nucleus | 1-phosphatidyl-1D-myo-inositol (1-18:1, 2-18:1) [endoplasmic reticulum membrane] <=> 1-phosphatidyl-1D-myo-inositol (1-18:1, 2-18:1) [nucleus] | several | - | - | -
r_4734: UDP-alpha-D-galactose:myo-inositol 3-alpha-D-galactosyltransferase;UDP-galactose:myo-inositol 1-alpha-D-galactosyltransferase | myo-inositol + UDP-D-galactose => H+ + UDP + alpha-D-galactosyl-(1->3)-1D-myo-inositol | cytoplasm | 2.4.1.123 | Komagataella_pastoris@Seq_4479 | -
r_4801: myo-Inositol:oxygen oxidoreductase | myo-inositol + oxygen => H+ + H2O + D-glucuronate | cytoplasm | 1.13.99.1 | Komagataella_pastoris@Seq_1366 | -
r_1178: iron (II) transport | iron(2+) [extracellular] => iron(2+) [cytoplasm] | several | - | YMR058W [Komagataella_pastoris@Seq_1339] or YMR319C [Komagataella_pastoris@Seq_2437] or YMR058W [Komagataella_pastoris@Seq_371] or YMR319C [Komagataella_pastoris@Seq_937] | 9115232
r_1179: iron (II) transport | iron(2+) [cytoplasm] => iron(2+) [mitochondrion] | several | - | YJL133W [Komagataella_pastoris@Seq_1405] | 9660806
r_4217: Fe(II):oxygen oxidoreductase; Fe2+:oxygen oxidoreductase | 4 H+ + 4 iron(2+) + oxygen <=> 2 H2O + 4 iron(3+) | mitochondrion | 1.16.3.1 | YDL120W [Komagataella_pastoris@Seq_2583] | -
r_4275: Fe(II):NADP+ oxidoreductase | NADPH [cytoplasm] + 2 iron(3+) [extracellular] <=> H+ [cytoplasm] + 2 iron(2+) [cytoplasm] + NADP(+) [cytoplasm] | several | 1.16.1.7 | YLR214W [Komagataella_pastoris@Seq_1763] or YNR060W [Komagataella_pastoris@Seq_2825] or YLR047C [Komagataella_pastoris@Seq_3199] or YNR060W [Komagataella_pastoris@Seq_4704] or YNR060W [Komagataella_pastoris@Seq_674] | -
r_4276: Fe(II):NADP+ oxidoreductase | NADPH [cytoplasm] + 2 iron(3+) [vacuole] <=> H+ [cytoplasm] + 2 iron(2+) [cytoplasm] + NADP(+) [cytoplasm] | several | 1.16.1.7 | YLL051C [Komagataella_pastoris@Seq_1202] | -
r_4599: ion pseudoreaction | 3.04e-05 iron(2+) + 0.00363 potassium + 0.00397 sodium + 0.02 sulphate + 0.00129 chloride + 0.00273 Mn(2+) + 0.000748 Zn(2+) + 0.000217 Ca(2+) + 0.00124254 Mg(2+) + 0.000659 Cu2(+) => ion | cytoplasm | - | - | -
r_1963: NADP(+) transport | NADP(+) [cytoplasm] <=> NADP(+) [endoplasmic reticulum] | several | - | - | -
r_3530: NADP(+) transport, cytoplasm-ER membrane | NADP(+) [cytoplasm] <=> NADP(+) [endoplasmic reticulum membrane] | several | - | - | -
r_3584: NADP(+) transport, cytoplasm-lipid particle | NADP(+) [cytoplasm] <=> NADP(+) [lipid particle] | several | - | - | -
r_4158: NADPH2:quinone oxidoreductase | H+ + NADPH + 2 quinone <=> NADP(+) + 2 1,4-benzosemiquinone | cytoplasm | 1.6.5.5 | YBR046C [Komagataella_pastoris@Seq_4048] | -
r_4292: 4-Aminobutyraldehyde:NAD+ oxidoreductase | 4-aminobutanal + H2O + NADP(+) => gamma-aminobutyrate + 2 H+ + NADPH | cytoplasm | 1.2.1.3 | YMR110C [Komagataella_pastoris@Seq_3399] | -
r_4330: Pyridoxine:NADP+ 4-oxidoreductase | NADP(+) + pyridoxine <=> H+ + NADPH + pyridoxal | cytoplasm | 1.1.1.65 | YPR127W [Komagataella_pastoris@Seq_3933] | -
r_2025: pyridoxal kinase | ATP + pyridoxal => ADP + H+ + pyridoxal 5'-phosphate | cytoplasm | - | YNR027W [Komagataella_pastoris@Seq_389] | -
r_4490: Xylitol:NADP+ 4-oxidoreductase (L-xylulose-forming) | H+ + NADPH + L-xylulose <=> NADP(+) + xylitol | cytoplasm | 1.1.1.10 | - | -
r_4576: (R)-2,3-Dihydroxy-3-methylbutanoate:NADP+ oxidoreductase (isomerizing) | NADP(+) + (R)-2,3-dihydroxy-3-methylbutanoate <=> H+ + NADPH + 3-hydroxy-3-methyl-2-oxobutanoate | cytoplasm | 1.1.1.86 | - | -
r_4982: MNXR117338 | H+ + NADPH + L-xylo-3-hexulose <=> D-glucitol + NADP(+) | cytoplasm | - | Komagataella_pastoris@Seq_1223 | -
r_1717: D-sorbitol transport | D-glucitol [extracellular] <=> D-glucitol [cytoplasm] | several | - | YHR096C [Komagataella_pastoris@Seq_1216] | -
r_5174: D-glucitol:DP+ oxidoreductase | H+ + L-sorbose + NADPH <=> D-glucitol + NADP(+) | cytoplasm | 1.14.13.- | Komagataella_pastoris@Seq_2827 | -
r_5187: L-rhamnose:DP+ 1-oxidoreductase | H+ + NADPH + L-rhamnono-1,4-lactone <=> NADP(+) + L-rhamnose | cytoplasm | 3.5.1.10 | Komagataella_pastoris@Seq_4795 | -
r_5188: L-rhamnose:D+ 1-oxidoreductase | H+ + NADH + L-rhamnono-1,4-lactone <=> NAD + L-rhamnose | cytoplasm | 1.1.1.377, 1.1.1.378 | Komagataella_pastoris@Seq_4795 | -
r_5205: L-rhamnose transport via proton symport | H+ [cytoplasm] + L-rhamnose [cytoplasm] <=> H+ [extracellular] + L-rhamnose [extracellular] | several | - | - | -
r_2105: xylitol transport | xylitol [extracellular] <=> xylitol [cytoplasm] | several | - | YHR096C [Komagataella_pastoris@Seq_1216] or YLL043W [Komagataella_pastoris@Seq_1126] | -
r_1180: isoamyl acetate transport | isoamyl acetate [cytoplasm] => isoamyl acetate [extracellular] | several | - | - | 10653746
r_1181: isobutyl acetate transport | isobutyl acetate [cytoplasm] => isobutyl acetate [extracellular] | several | - | - | 10653746
r_1182: isopentenyl diphosphate transport | isopentenyl diphosphate [cytoplasm] <=> isopentenyl diphosphate [mitochondrion] | several | - | - | 11583838
r_1184: L-arganine transport | H+ [extracellular] + L-arginine [extracellular] <=> H+ [cytoplasm] + L-arginine [cytoplasm] | several | - | YNL268W [Komagataella_pastoris@Seq_1084] or YDR508C [Komagataella_pastoris@Seq_2274] or YNL268W [Komagataella_pastoris@Seq_3270] or YDR508C [Komagataella_pastoris@Seq_3477] | -
r_1185: L-arganine transport | H+ [vacuole] + L-arginine [cytoplasm] => H+ [cytoplasm] + L-arginine [vacuole] | several | - | YOL092W [Komagataella_pastoris@Seq_817] or YBR293W [Komagataella_pastoris@Seq_4096] | 15572352
r_4161: Probable vacuolar amino acid transporter YPQ3 (PQ-loop repeat-containing protein 3) (Protein RTC2) (Restriction of telomere capping protein 2) | L-arginine [vacuole] <=> L-arginine [cytoplasm] | several | - | YOL092W [Komagataella_pastoris@Seq_817] or YDR352W [Komagataella_pastoris@Seq_2671] | -
r_1657: arginine transport | H+ [cytoplasm] + L-arginine [cytoplasm] => H+ [mitochondrion] + L-arginine [mitochondrion] | several | - | YOL092W [Komagataella_pastoris@Seq_817] | 9874237
r_4366: ATP:L-arginine Nomega-phosphotransferase | ADP + H+ + N(omega)-phospho-L-arginine <=> ATP + L-arginine | cytoplasm | 2.7.3.3 | - | -
r_1186: L-asparagine transport | H+ [extracellular] + L-asparagine [extracellular] <=> H+ [cytoplasm] + L-asparagine [cytoplasm] | several | - | YDR508C [Komagataella_pastoris@Seq_2274] or YPL265W [Komagataella_pastoris@Seq_2873] or YDR508C [Komagataella_pastoris@Seq_3477] or YPL265W [Komagataella_pastoris@Seq_4549] | 8660458
r_1658: asparagine transport | L-asparagine [cytoplasm] => L-asparagine [mitochondrion] | several | - | YDR508C [Komagataella_pastoris@Seq_2274] or YDR508C [Komagataella_pastoris@Seq_3477] | -
r_1191: L-carnitine transport | (R)-carnitine [extracellular] <=> (R)-carnitine [cytoplasm] | several | - | YBR132C [Komagataella_pastoris@Seq_2740] | -
r_1673: carnitine transport | (R)-carnitine [cytoplasm] => (R)-carnitine [peroxisome] | several | - | - | -
r_1674: carnitine-acetylcarnitine carrier | (R)-carnitine [cytoplasm] + O-acetylcarnitine [peroxisome] => (R)-carnitine [peroxisome] + O-acetylcarnitine [cytoplasm] | several | - | - | -
r_1120: carnithine-acetylcarnithine carrier | (R)-carnitine [mitochondrion] + O-acetylcarnitine [cytoplasm] => (R)-carnitine [cytoplasm] + O-acetylcarnitine [mitochondrion] | several | - | YOR100C [Komagataella_pastoris@Seq_3790] | -
r_1976: O-acetylcarnintine transport into mitochondria | O-acetylcarnitine [cytoplasm] => O-acetylcarnitine [mitochondrion] | several | - | YOR100C [Komagataella_pastoris@Seq_3790] | -
r_1193: L-cystine transport | H+ [vacuole] + L-cystine [vacuole] => H+ [cytoplasm] + L-cystine [cytoplasm] | several | - | YCR075C [Komagataella_pastoris@Seq_2368] | 11689434
r_1199: L-glutamine transport | H+ [extracellular] + L-glutamine [extracellular] <=> H+ [cytoplasm] + L-glutamine [cytoplasm] | several | - | YDR508C [Komagataella_pastoris@Seq_2274] or YPL265W [Komagataella_pastoris@Seq_2873] or YDR508C [Komagataella_pastoris@Seq_3477] or YPL265W [Komagataella_pastoris@Seq_4549] | -
r_1892: L-glutamine transport | L-glutamine [cytoplasm] <=> L-glutamine [nucleus] | several | - | - | -
r_4615: L-glutamine transport | L-glutamine [cytoplasm] <=> L-glutamine [mitochondrion] | several | - | - | -
r_4155: Glutamyl-tRNA(Gln) amidotransferase subunit B, mitochondrial (Glu-AdT subunit B) (EC 6.3.5.-) (Cytochrome c oxidase assembly factor PET112) | ATP + H2O + L-glutamyl-tRNA(Gln) + L-glutamine => ADP + 2 H+ + L-glutamate + phosphate + Gln-tRNA(Gln) | mitochondrion | 6.3.5.- | YBL080C [Komagataella_pastoris@Seq_2764] | -
r_1201: L-histidine transport | H+ [extracellular] + L-histidine [extracellular] <=> H+ [cytoplasm] + L-histidine [cytoplasm] | several | - | YDR508C [Komagataella_pastoris@Seq_2274] or YDR508C [Komagataella_pastoris@Seq_3477] | -
r_0541: hnRNP arginine N-methyltransferase | L-histidine + S-adenosyl-L-methionine => H+ + N(pros)-methyl-L-histidine + S-adenosyl-L-homocysteine | cytoplasm | 2.1.1.- | YBR034C [Komagataella_pastoris@Seq_4569] | 8647869
r_1200: L-histidine transport, vacuolar | H+ [vacuole] + L-histidine [cytoplasm] => H+ [cytoplasm] + L-histidine [vacuole] | several | - | YOL092W [Komagataella_pastoris@Seq_817] or YBR293W [Komagataella_pastoris@Seq_4096] | 15572352
r_4162: Probable vacuolar amino acid transporter YPQ3 (PQ-loop repeat-containing protein 3) (Protein RTC2) (Restriction of telomere capping protein 2) | L-histidine [vacuole] <=> L-histidine [cytoplasm] | several | - | YOL092W [Komagataella_pastoris@Seq_817] or YDR352W [Komagataella_pastoris@Seq_2671] | -
r_1837: L-histidine transport, mitochondrial | L-histidine [cytoplasm] => L-histidine [mitochondrion] | several | - | YOL092W [Komagataella_pastoris@Seq_817] | -
r_1205: L-isoleucine transport | H+ [extracellular] + L-isoleucine [extracellular] <=> H+ [cytoplasm] + L-isoleucine [cytoplasm] | several | - | YDR508C [Komagataella_pastoris@Seq_2274] or YDR508C [Komagataella_pastoris@Seq_3477] | -
r_1207: L-lactate transport | (S)-lactate [extracellular] + H+ [extracellular] => (S)-lactate [cytoplasm] + H+ [cytoplasm] | several | - | YKL217W [Komagataella_pastoris@Seq_3687] | 10198029
r_1211: L-leucine transport | H+ [extracellular] + L-leucine [extracellular] <=> H+ [cytoplasm] + L-leucine [cytoplasm] | several | - | YDR508C [Komagataella_pastoris@Seq_2274] or YDR508C [Komagataella_pastoris@Seq_3477] | -
r_1213: L-lysine transport | H+ [extracellular] + L-lysine [extracellular] <=> H+ [cytoplasm] + L-lysine [cytoplasm] | several | - | YNL268W [Komagataella_pastoris@Seq_1084] or YDR508C [Komagataella_pastoris@Seq_2274] or YNL268W [Komagataella_pastoris@Seq_3270] or YDR508C [Komagataella_pastoris@Seq_3477] | -
r_1212: L-lysine transport | H+ [vacuole] + L-lysine [cytoplasm] => H+ [cytoplasm] + L-lysine [vacuole] | several | - | YOL092W [Komagataella_pastoris@Seq_817] or YBR293W [Komagataella_pastoris@Seq_4096] | 15572352
r_4163: Probable vacuolar amino acid transporter YPQ3 (PQ-loop repeat-containing protein 3) (Protein RTC2) (Restriction of telomere capping protein 2) | L-lysine [vacuole] <=> L-lysine [cytoplasm] | several | - | YOL092W [Komagataella_pastoris@Seq_817] or YDR352W [Komagataella_pastoris@Seq_2671] | -
r_1919: lysine transport | L-lysine [cytoplasm] => L-lysine [mitochondrion] | several | - | YOL092W [Komagataella_pastoris@Seq_817] | -
r_1215: L-phenylalanine transport | H+ [extracellular] + L-phenylalanine [extracellular] <=> H+ [cytoplasm] + L-phenylalanine [cytoplasm] | several | - | YDR508C [Komagataella_pastoris@Seq_2274] or YDR508C [Komagataella_pastoris@Seq_3477] | -
r_2004: phenylalanine transport | L-phenylalanine [cytoplasm] => L-phenylalanine [mitochondrion] | several | - | - | -
r_1216: L-proline transport | H+ [extracellular] + L-proline [extracellular] <=> H+ [cytoplasm] + L-proline [cytoplasm] | several | - | YOR348C [Komagataella_pastoris@Seq_1632] or YDR508C [Komagataella_pastoris@Seq_2274] or YDR508C [Komagataella_pastoris@Seq_3477] or YOR348C [Komagataella_pastoris@Seq_4585] | -
r_1905: L-proline transport | L-proline [cytoplasm] <=> L-proline [mitochondrion] | several | - | - | -
r_4187: L-proline:tRNA(Pro) ligase (AMP-forming) | ATP + L-proline + tRNA(Pro) => AMP + diphosphate + Pro-tRNA(Pro) | mitochondrion | 6.1.1.15 | YER087W [Komagataella_pastoris@Seq_3553] | -
r_1217: L-serine transport | H+ [extracellular] + L-serine [extracellular] <=> H+ [cytoplasm] + L-serine [cytoplasm] | several | - | YDR105C [Komagataella_pastoris@Seq_1377] or YDR508C [Komagataella_pastoris@Seq_2274] or YPL265W [Komagataella_pastoris@Seq_2873] or YDR508C [Komagataella_pastoris@Seq_3477] or YPL265W [Komagataella_pastoris@Seq_4549] | -
r_1907: L-serine transport | L-serine [cytoplasm] <=> L-serine [endoplasmic reticulum] | several | - | YDR508C [Komagataella_pastoris@Seq_2274] or YDR508C [Komagataella_pastoris@Seq_3477] | -
r_2045: serine transport | L-serine [cytoplasm] <=> L-serine [mitochondrion] | several | - | YDR508C [Komagataella_pastoris@Seq_2274] or YDR508C [Komagataella_pastoris@Seq_3477] | -
r_3545: L-serine transport, cytoplasm-ER membrane | L-serine [cytoplasm] <=> L-serine [endoplasmic reticulum membrane] | several | - | YDR508C [Komagataella_pastoris@Seq_2274] or YDR508C [Komagataella_pastoris@Seq_3477] | -
r_4707: L-serine hydro-lyase (adding indole;L-tryptophan-forming) | L-serine + indole => H2O + L-tryptophan | cytoplasm | 4.2.1.122, 4.2.1.20 | Komagataella_pastoris@Seq_4201 | -
r_1219: L-tryptophan transport | H+ [extracellular] + L-tryptophan [extracellular] <=> H+ [cytoplasm] + L-tryptophan [cytoplasm] | several | - | YDR508C [Komagataella_pastoris@Seq_2274] or YDR508C [Komagataella_pastoris@Seq_3477] | 9573211
r_2082: tryptophan transport | L-tryptophan [cytoplasm] => L-tryptophan [mitochondrion] | several | - | - | -
r_5018: L-serine hydro-lyase [adding 1-C-(indol-3-yl)glycerol 3-phosphate;L-tryptophan and glyceraldehyde-3-phosphate-forming] | L-serine + (1S,2R)-1-C-(indol-3-yl)glycerol 3-phosphate => glyceraldehyde 3-phosphate + H2O + L-tryptophan | cytoplasm | 1.14.13.226 | Komagataella_pastoris@Seq_4201 | -
r_4708: "(1S,2R)-1-C-(indol-3-yl)glycerol 3-phosphate D-glyceraldehyde-3-phosphate-lyase" | (1S,2R)-1-C-(indol-3-yl)glycerol 3-phosphate <=> glyceraldehyde 3-phosphate + indole | cytoplasm | 4.1.2.8, 4.2.1.20 | Komagataella_pastoris@Seq_4201 | -
r_1218: L-threonine transport | H+ [extracellular] + L-threonine [extracellular] <=> H+ [cytoplasm] + L-threonine [cytoplasm] | several | - | YDR508C [Komagataella_pastoris@Seq_2274] or YDR508C [Komagataella_pastoris@Seq_3477] | 9489675
r_2072: threonine transport | L-threonine [cytoplasm] => L-threonine [mitochondrion] | several | - | YDR508C [Komagataella_pastoris@Seq_2274] or YDR508C [Komagataella_pastoris@Seq_3477] | -
r_4247: ATP:L-threonyl,bicarbonate adenylyltransferase | ATP + bicarbonate + L-threonine => diphosphate + H2O + L-Threonylcarbamoyladenylate | cytoplasm | 2.7.7.87 | YGL169W [Komagataella_pastoris@Seq_3146] | -
r_4441: L-threonine transport, vacuoluar | L-threonine [cytoplasm] <=> L-threonine [vacuole] | several | - | - | -
r_1223: L-tyrosine transport | H+ [extracellular] + L-tyrosine [extracellular] <=> H+ [cytoplasm] + L-tyrosine [cytoplasm] | several | - | YDR508C [Komagataella_pastoris@Seq_2274] or YDR508C [Komagataella_pastoris@Seq_3477] | -
r_1221: L-tyrosine transport | H+ [vacuole] + L-tyrosine [cytoplasm] => H+ [cytoplasm] + L-tyrosine [vacuole] | several | - | YBR293W [Komagataella_pastoris@Seq_4096] | 15572352
r_2086: tyrosine transport | L-tyrosine [cytoplasm] => L-tyrosine [mitochondrion] | several | - | - | -
r_2087: tyrosine transport | L-tyrosine [cytoplasm] <=> L-tyrosine [peroxisome] | several | - | - | -
r_1224: L-valine transport | H+ [extracellular] + L-valine [extracellular] <=> H+ [cytoplasm] + L-valine [cytoplasm] | several | - | YDR508C [Komagataella_pastoris@Seq_2274] or YDR508C [Komagataella_pastoris@Seq_3477] | -
r_2093: valine transport | L-valine [cytoplasm] <=> L-valine [mitochondrion] | several | - | - | -
r_1225: lanosterol transport | lanosterol [extracellular] <=> lanosterol [cytoplasm] | several | - | YOR328W [Komagataella_pastoris@Seq_1321] or YOR328W [Komagataella_pastoris@Seq_2061] or YOR328W [Komagataella_pastoris@Seq_42] or YOR328W [Komagataella_pastoris@Seq_653] | 12077145
r_3551: lanosterol transport, cytoplasm-ER membrane | lanosterol [cytoplasm] <=> lanosterol [endoplasmic reticulum membrane] | several | - | - | -
r_3719: lanosterol transport, ER membrane-lipid particle | lanosterol [endoplasmic reticulum membrane] <=> lanosterol [lipid particle] | several | - | - | -
r_1229: NAD transport | NAD [cytoplasm] => NAD [mitochondrion] | several | - | YIL006W [Komagataella_pastoris@Seq_1391] | 16291748, 9169870
r_1230: NAD transport | dAMP [mitochondrion] + NAD [cytoplasm] => dAMP [cytoplasm] + NAD [mitochondrion] | several | - | YIL006W [Komagataella_pastoris@Seq_1391] | 16291748
r_1614: 5'-nucleotidase (dAMP) | dAMP + H2O => 2'-deoxyadenosine + phosphate | cytoplasm | - | Komagataella_pastoris@Seq_3129 | -
r_1231: NAD transport | AMP [mitochondrion] + NAD [cytoplasm] => AMP [cytoplasm] + NAD [mitochondrion] | several | - | YIL006W [Komagataella_pastoris@Seq_1391] | 16291748
r_1232: NAD transport | dGMP [mitochondrion] + NAD [cytoplasm] => dGMP [cytoplasm] + NAD [mitochondrion] | several | - | YIL006W [Komagataella_pastoris@Seq_1391] | 16291748
r_1243: phenethyl acetate transport | phenethyl acetate [cytoplasm] => phenethyl acetate [extracellular] | several | - | - | 10653746
r_1244: phosphate transport | H+ [extracellular] + phosphate [extracellular] <=> H+ [cytoplasm] + phosphate [cytoplasm] | several | - | YCR037C [Komagataella_pastoris@Seq_1495] or YML123C [Komagataella_pastoris@Seq_1717] or YML123C [Komagataella_pastoris@Seq_2427] or YBR296C [Komagataella_pastoris@Seq_4252] | -
r_1245: phosphate transport | H+ [cytoplasm] + phosphate [cytoplasm] => H+ [mitochondrion] + phosphate [mitochondrion] | several | - | YER053C [Komagataella_pastoris@Seq_2982] or YJR077C [Komagataella_pastoris@Seq_3793] | -
r_1249: potassium transport | H+ [extracellular] + potassium [extracellular] <=> H+ [cytoplasm] + potassium [cytoplasm] | several | - | YDR456W [Komagataella_pastoris@Seq_499] or YJL129C [Komagataella_pastoris@Seq_3874] | 3043197
r_4167: Vacuolar cation-chloride cotransporter 1 (Vacuolar homolog of CCC family protein 1) | sodium [vacuole] + potassium [vacuole] + chloride [vacuole] <=> potassium [cytoplasm] + sodium [cytoplasm] + chloride [cytoplasm] | several | 3.6.3.7 | YBR235W [Komagataella_pastoris@Seq_1075] | -
r_4263: Anion/proton exchange transporter GEF1 (CLC protein GEF1) (ClC-A) (ClC-Y1) (Voltage-gated chloride channel) [Cleaved into: GEF1 N-terminal; GEF1 C-terminal] | chloride [Golgi] <=> chloride [cytoplasm] | several | - | YJR040W [Komagataella_pastoris@Seq_3083] | -
r_4588: chloride transport | chloride [extracellular] <=> chloride [cytoplasm] | several | - | YNL275W [Komagataella_pastoris@Seq_2450] | -
r_1253: pyridoxine symport | H+ [extracellular] + pyridoxine [extracellular] <=> H+ [cytoplasm] + pyridoxine [cytoplasm] | several | - | YGL186C [Komagataella_pastoris@Seq_799] | 12649274
r_1255: S-adenosyl-L-methionine transport | H+ [extracellular] + S-adenosyl-L-methionine [extracellular] => H+ [cytoplasm] + S-adenosyl-L-methionine [cytoplasm] | several | - | YDR508C [Komagataella_pastoris@Seq_2274] or YDR508C [Komagataella_pastoris@Seq_3477] | -
r_0059: 3-isopropylmalate 3-methyltransferase | (2R,3S)-3-isopropylmalate + S-adenosyl-L-methionine => 3-hydroxy-2-isopropyl-4-methoxy-4-oxobutanoate + S-adenosyl-L-homocysteine | cytoplasm | 2.1.1.145 | YER175C [Komagataella_pastoris@Seq_4256] | 15147181
r_0359: diphthine synthase | 2-(3-amino-3-carboxypropyl)-L-histidine + S-adenosyl-L-methionine => 2-[3-carboxy-3-(methylammonio)propyl]-L-histidine + H+ + S-adenosyl-L-homocysteine | cytoplasm | 2.1.1.314 | YLR172C [Komagataella_pastoris@Seq_1804] | 1508200
r_1256: S-adenosyl-L-methionine transport | S-adenosyl-L-methionine [cytoplasm] <=> S-adenosyl-L-methionine [mitochondrion] | several | - | YNL003C [Komagataella_pastoris@Seq_4291] | 14609944
r_4323: protein N6-(octanoyl)lysine:sulfur sulfurtransferase | 2 S-adenosyl-L-methionine + Protein N6-(octanoyl)lysine + 2 Sulfur donor <=> 2 L-methionine + Protein N6-(lipoyl)lysine + 2 5'-Deoxyadenosine | mitochondrion | 2.8.1.8 | YOR196C [Komagataella_pastoris@Seq_426] | -
r_1935: methionine transport | L-methionine [mitochondrion] => L-methionine [cytoplasm] | several | - | YDR508C [Komagataella_pastoris@Seq_2274] or YDR508C [Komagataella_pastoris@Seq_3477] | -
r_4324: octanoyl-[acp]:sulfur sulfurtransferase | octanoyl-ACP + 2 S-adenosyl-L-methionine + 2 Sulfur donor <=> 2 L-methionine + Lipoyl-[acp] + 2 5'-Deoxyadenosine | mitochondrion | 2.8.1.8 | YOR196C [Komagataella_pastoris@Seq_426] | -
r_4281: lipoyl-[acp]:protein N6-lipoyltransferase | Apoprotein + Lipoyl-[acp] <=> ACP1 + Protein N6-(lipoyl)lysine | mitochondrion | 2.3.1.181 | YLR239C [Komagataella_pastoris@Seq_1591] | -
r_4280: octanoyl-[acp]:protein N6-octanoyltransferase | octanoyl-ACP + Apoprotein <=> ACP1 + Protein N6-(octanoyl)lysine | mitochondrion | 2.3.1.181 | YLR239C [Komagataella_pastoris@Seq_1591] | -
r_1682: cholestenol delta-isomerase, lumped reaction | oxygen + S-adenosyl-L-methionine + zymosterol => ergosta-5,7,22,24(28)-tetraen-3beta-ol + H+ + 2 H2O + S-adenosyl-L-homocysteine | cytoplasm | - | - | -
r_1754: ergosta-5,6,22,24,(28)-tetraen-3beta-ol transport | ergosta-5,7,22,24(28)-tetraen-3beta-ol [cytoplasm] <=> ergosta-5,7,22,24(28)-tetraen-3beta-ol [endoplasmic reticulum] | several | - | - | -
r_2139: ergosta-5,7,22,24(28)-tetraen-3beta-ol transport | ergosta-5,7,22,24(28)-tetraen-3beta-ol [extracellular] <=> ergosta-5,7,22,24(28)-tetraen-3beta-ol [cytoplasm] | several | - | - | -
r_3547: S-adenosyl-L-methionine transport, cytoplasm-ER membrane | S-adenosyl-L-methionine [cytoplasm] <=> S-adenosyl-L-methionine [endoplasmic reticulum membrane] | several | - | - | -
r_4617: S-adenosyl-L-methionine transport | S-adenosyl-L-methionine [cytoplasm] <=> S-adenosyl-L-methionine [nucleus] | several | - | - | -
r_4193: S-Adenosyl-L-methionine:histone-L-lysine N6-methyltransferase | S-adenosyl-L-methionine + L-lysine-[histone] <=> H+ + S-adenosyl-L-homocysteine + N6-methyl-L-lysine-[histone] | nucleus | 2.1.1.43 | YHR119W [Komagataella_pastoris@Seq_3601] or YDR440W [Komagataella_pastoris@Seq_4631] or YJL168C [Komagataella_pastoris@Seq_4469] | -
r_1257: S-methylmethionine permease | H+ [extracellular] + S-methyl-L-methionine [extracellular] => H+ [cytoplasm] + S-methyl-L-methionine [cytoplasm] | several | - | YDR508C [Komagataella_pastoris@Seq_2274] or YDR508C [Komagataella_pastoris@Seq_3477] | -
r_1258: sodium proton antiporter | H+ [extracellular] + sodium [cytoplasm] <=> H+ [cytoplasm] + sodium [extracellular] | several | - | YDR456W [Komagataella_pastoris@Seq_499] or YLR138W [Komagataella_pastoris@Seq_2617] | -
r_1262: spermine transport | H+ [cytoplasm] + spermine [extracellular] <=> H+ [extracellular] + spermine [cytoplasm] | several | - | YPR156C [Komagataella_pastoris@Seq_660] or YLL028W [Komagataella_pastoris@Seq_3066] or YOR273C [Komagataella_pastoris@Seq_4622] | 9920864
r_1263: spermine transport | H+ [vacuole] + spermine [cytoplasm] <=> H+ [cytoplasm] + spermine [vacuole] | several | - | YPR156C [Komagataella_pastoris@Seq_660] or YLL028W [Komagataella_pastoris@Seq_3066] or YOR273C [Komagataella_pastoris@Seq_4622] | 11171066
r_1266: sulfate uniport | sulphate [extracellular] => sulphate [cytoplasm] | several | - | YLR092W [Komagataella_pastoris@Seq_2404] | -
r_4329: Putative sulfate transporter YPR003C | sulphate [cytoplasm] <=> sulphate [endoplasmic reticulum] | several | - | YPR003C [Komagataella_pastoris@Seq_1080] or YPR003C [Komagataella_pastoris@Seq_7] | -
r_1271: UDPgalactose transport | UDP-D-galactose [cytoplasm] => UDP-D-galactose [Golgi] | several | - | YPL244C [Komagataella_pastoris@Seq_2960] | 11284009
r_1272: uracil transport | H+ [extracellular] + uracil [extracellular] => H+ [cytoplasm] + uracil [cytoplasm] | several | - | YBL042C [Komagataella_pastoris@Seq_2271] or YBL042C [Komagataella_pastoris@Seq_2973] | -
r_1095: yUMP synthetase | ribose-5-phosphate + uracil <=> H2O + pseudouridine 5'-phosphate | cytoplasm | 5.4.99.-, 5.4.99.25, 5.4.99.44, 5.4.99.45 | YFL001W [Komagataella_pastoris@Seq_3122] or YNL292W [Komagataella_pastoris@Seq_929] or YPL212C [Komagataella_pastoris@Seq_4244] | -
r_4641: uracil hydro-lyase (adding D-ribose 5-phosphate;pseudouridine-5'-phosphate-forming) | uracil + aldehydo-D-ribose 5-phosphate <=> H2O + pseudouridine 5'-phosphate | cytoplasm | 4.2.1.70 | Komagataella_pastoris@Seq_610 | -
r_1273: urea transport | 2 H+ [extracellular] + urea [extracellular] <=> 2 H+ [cytoplasm] + urea [cytoplasm] | several | - | YHL016C [Komagataella_pastoris@Seq_4747] | -
r_1274: uridine transport | H+ [extracellular] + uridine [extracellular] => H+ [cytoplasm] + uridine [cytoplasm] | several | - | YBL042C [Komagataella_pastoris@Seq_2271] or YBL042C [Komagataella_pastoris@Seq_2973] | 10827169
r_1277: water diffusion | H2O [extracellular] <=> H2O [cytoplasm] | several | - | YPR192W [Komagataella_pastoris@Seq_4255] | 9765289
r_1278: zymosterol transport | zymosterol [extracellular] <=> zymosterol [cell envelope] | several | - | YOR328W [Komagataella_pastoris@Seq_1321] or YOR328W [Komagataella_pastoris@Seq_2061] or YOR328W [Komagataella_pastoris@Seq_42] or YOR328W [Komagataella_pastoris@Seq_653] | 12077145
r_2107: zymosterol transport | zymosterol [cell envelope] <=> zymosterol [cytoplasm] | several | - | YOR328W [Komagataella_pastoris@Seq_1321] or YOR328W [Komagataella_pastoris@Seq_2061] or YOR328W [Komagataella_pastoris@Seq_42] or YOR328W [Komagataella_pastoris@Seq_653] | -
r_3553: zymosterol transport, cytoplasm-ER membrane | zymosterol [cytoplasm] <=> zymosterol [endoplasmic reticulum membrane] | several | - | - | -
r_3720: zymosterol transport, ER membrane-lipid particle | zymosterol [endoplasmic reticulum membrane] <=> zymosterol [lipid particle] | several | - | - | -
r_1509: mannosylinositol phosphorylceramide B' (C24) [Golgi] SLIME rxn | mannosylinositol phosphorylceramide B' (C24) [Golgi] => 1.07241 mannosylinositol phosphorylceramide backbone [Golgi] + 0.284483 C18:0 chain [cytoplasm] + 0.368644 C24:0 chain [cytoplasm] | several | - | - | -
r_4054: mannosylinositol phosphorylceramide transport | mannosylinositol phosphorylceramide backbone [Golgi] => mannosylinositol phosphorylceramide backbone [cytoplasm] | several | - | - | -
r_1510: mannosylinositol phosphorylceramide B' (C26) [Golgi] SLIME rxn | mannosylinositol phosphorylceramide B' (C26) [Golgi] => 1.10046 mannosylinositol phosphorylceramide backbone [Golgi] + 0.284483 C18:0 chain [cytoplasm] + 0.396698 C26:0 chain [cytoplasm] | several | - | - | -
r_1511: mannosylinositol phosphorylceramide C (C24) [Golgi] SLIME rxn | mannosylinositol phosphorylceramide C (C24) [Golgi] => 1.08841 mannosylinositol phosphorylceramide backbone [Golgi] + 0.284483 C18:0 chain [cytoplasm] + 0.368644 C24:0 chain [cytoplasm] | several | - | - | -
r_1512: mannosylinositol phosphorylceramide C (C26) [Golgi] SLIME rxn | mannosylinositol phosphorylceramide C (C26) [Golgi] => 1.11646 mannosylinositol phosphorylceramide backbone [Golgi] + 0.284483 C18:0 chain [cytoplasm] + 0.396698 C26:0 chain [cytoplasm] | several | - | - | -
r_1513: mannosylinositol phosphorylceramide A (C24) [Golgi] SLIME rxn | mannosylinositol phosphorylceramide A (C24) [Golgi] => 1.05641 mannosylinositol phosphorylceramide backbone [Golgi] + 0.284483 C18:0 chain [cytoplasm] + 0.368644 C24:0 chain [cytoplasm] | several | - | - | -
r_1514: mannosylinositol phosphorylceramide A (C26) [Golgi] SLIME rxn | mannosylinositol phosphorylceramide A (C26) [Golgi] => 1.08446 mannosylinositol phosphorylceramide backbone [Golgi] + 0.284483 C18:0 chain [cytoplasm] + 0.396698 C26:0 chain [cytoplasm] | several | - | - | -
r_1515: mannosylinositol phosphorylceramide B (C24) [Golgi] SLIME rxn | mannosylinositol phosphorylceramide B (C24) [Golgi] => 1.07241 mannosylinositol phosphorylceramide backbone [Golgi] + 0.284483 C18:0 chain [cytoplasm] + 0.368644 C24:0 chain [cytoplasm] | several | - | - | -
r_1516: mannosylinositol phosphorylceramide B (C26) [Golgi] SLIME rxn | mannosylinositol phosphorylceramide B (C26) [Golgi] => 1.10046 mannosylinositol phosphorylceramide backbone [Golgi] + 0.284483 C18:0 chain [cytoplasm] + 0.396698 C26:0 chain [cytoplasm] | several | - | - | -
r_1517: mannosylinositol phosphorylceramide D (C24) [Golgi] SLIME rxn | mannosylinositol phosphorylceramide D (C24) [Golgi] => 1.1044 mannosylinositol phosphorylceramide backbone [Golgi] + 0.284483 C18:0 chain [cytoplasm] + 0.368644 C24:0 chain [cytoplasm] | several | - | - | -
r_1518: mannosylinositol phosphorylceramide D (C26) [Golgi] SLIME rxn | mannosylinositol phosphorylceramide D (C26) [Golgi] => 1.13246 mannosylinositol phosphorylceramide backbone [Golgi] + 0.284483 C18:0 chain [cytoplasm] + 0.396698 C26:0 chain [cytoplasm] | several | - | - | -
r_3963: 1-phosphatidyl-1D-myo-inositol (1-16:0, 2-16:1) [cytoplasm] SLIME rxn | 1-phosphatidyl-1D-myo-inositol (1-16:0, 2-16:1) => 0.809028 1-phosphatidyl-1D-myo-inositol backbone + 0.256429 C16:0 chain + 0.254413 C16:1 chain | cytoplasm | - | - | -
r_3964: 1-phosphatidyl-1D-myo-inositol (1-16:1, 2-16:1) [cytoplasm] SLIME rxn | 1-phosphatidyl-1D-myo-inositol (1-16:1, 2-16:1) => 0.807012 1-phosphatidyl-1D-myo-inositol backbone + 0.508826 C16:1 chain | cytoplasm | - | - | -
r_3965: 1-phosphatidyl-1D-myo-inositol (1-18:0, 2-16:1) [cytoplasm] SLIME rxn | 1-phosphatidyl-1D-myo-inositol (1-18:0, 2-16:1) => 0.837082 1-phosphatidyl-1D-myo-inositol backbone + 0.254413 C16:1 chain + 0.284483 C18:0 chain | cytoplasm | - | - | -
r_3966: 1-phosphatidyl-1D-myo-inositol (1-18:1, 2-16:1) [cytoplasm] SLIME rxn | 1-phosphatidyl-1D-myo-inositol (1-18:1, 2-16:1) => 0.835066 1-phosphatidyl-1D-myo-inositol backbone + 0.254413 C16:1 chain + 0.282467 C18:1 chain | cytoplasm | - | - | -
r_3967: 1-phosphatidyl-1D-myo-inositol (1-16:0, 2-18:1) [cytoplasm] SLIME rxn | 1-phosphatidyl-1D-myo-inositol (1-16:0, 2-18:1) => 0.837082 1-phosphatidyl-1D-myo-inositol backbone + 0.256429 C16:0 chain + 0.282467 C18:1 chain | cytoplasm | - | - | -
r_3968: 1-phosphatidyl-1D-myo-inositol (1-16:1, 2-18:1) [cytoplasm] SLIME rxn | 1-phosphatidyl-1D-myo-inositol (1-16:1, 2-18:1) => 0.835066 1-phosphatidyl-1D-myo-inositol backbone + 0.254413 C16:1 chain + 0.282467 C18:1 chain | cytoplasm | - | - | -
r_3969: 1-phosphatidyl-1D-myo-inositol (1-18:0, 2-18:1) [cytoplasm] SLIME rxn | 1-phosphatidyl-1D-myo-inositol (1-18:0, 2-18:1) => 0.865136 1-phosphatidyl-1D-myo-inositol backbone + 0.284483 C18:0 chain + 0.282467 C18:1 chain | cytoplasm | - | - | -
r_3970: 1-phosphatidyl-1D-myo-inositol (1-18:1, 2-18:1) [cytoplasm] SLIME rxn | 1-phosphatidyl-1D-myo-inositol (1-18:1, 2-18:1) => 0.86312 1-phosphatidyl-1D-myo-inositol backbone + 0.564934 C18:1 chain | cytoplasm | - | - | -
r_3971: ergosteryl palmitoleate [endoplasmic reticulum membrane] SLIME rxn | ergosteryl palmitoleate [endoplasmic reticulum membrane] => 0.633054 ergosterol ester backbone [endoplasmic reticulum membrane] + 0.254413 C16:1 chain [cytoplasm] | several | - | - | -
r_3973: ergosterol ester transport, ER membrane-cytoplasm | ergosterol ester backbone [endoplasmic reticulum membrane] <=> ergosterol ester backbone [cytoplasm] | several | - | - | -
r_3972: ergosteryl oleate [endoplasmic reticulum membrane] SLIME rxn | ergosteryl oleate [endoplasmic reticulum membrane] => 0.661108 ergosterol ester backbone [endoplasmic reticulum membrane] + 0.282467 C18:1 chain [cytoplasm] | several | - | - | -
r_3979: phosphatidyl-L-serine (1-16:0, 2-16:1) [endoplasmic reticulum membrane] SLIME rxn | phosphatidyl-L-serine (1-16:0, 2-16:1) [endoplasmic reticulum membrane] => 0.733964 phosphatidyl-L-serine backbone [endoplasmic reticulum membrane] + 0.256429 C16:0 chain [cytoplasm] + 0.254413 C16:1 chain [cytoplasm] | several | - | - | -
r_3987: phosphatidyl-L-serine transport, ER membrane-cytoplasm | phosphatidyl-L-serine backbone [endoplasmic reticulum membrane] <=> phosphatidyl-L-serine backbone [cytoplasm] | several | - | - | -
r_3980: phosphatidyl-L-serine (1-16:1, 2-16:1) [endoplasmic reticulum membrane] SLIME rxn | phosphatidyl-L-serine (1-16:1, 2-16:1) [endoplasmic reticulum membrane] => 0.731948 phosphatidyl-L-serine backbone [endoplasmic reticulum membrane] + 0.508826 C16:1 chain [cytoplasm] | several | - | - | -
r_3981: phosphatidyl-L-serine (1-18:0, 2-16:1) [endoplasmic reticulum membrane] SLIME rxn | phosphatidyl-L-serine (1-18:0, 2-16:1) [endoplasmic reticulum membrane] => 0.762018 phosphatidyl-L-serine backbone [endoplasmic reticulum membrane] + 0.254413 C16:1 chain [cytoplasm] + 0.284483 C18:0 chain [cytoplasm] | several | - | - | -
r_3982: phosphatidyl-L-serine (1-18:1, 2-16:1) [endoplasmic reticulum membrane] SLIME rxn | phosphatidyl-L-serine (1-18:1, 2-16:1) [endoplasmic reticulum membrane] => 0.760002 phosphatidyl-L-serine backbone [endoplasmic reticulum membrane] + 0.254413 C16:1 chain [cytoplasm] + 0.282467 C18:1 chain [cytoplasm] | several | - | - | -
r_3983: phosphatidyl-L-serine (1-16:0, 2-18:1) [endoplasmic reticulum membrane] SLIME rxn | phosphatidyl-L-serine (1-16:0, 2-18:1) [endoplasmic reticulum membrane] => 0.762018 phosphatidyl-L-serine backbone [endoplasmic reticulum membrane] + 0.256429 C16:0 chain [cytoplasm] + 0.282467 C18:1 chain [cytoplasm] | several | - | - | -
r_3984: phosphatidyl-L-serine (1-16:1, 2-18:1) [endoplasmic reticulum membrane] SLIME rxn | phosphatidyl-L-serine (1-16:1, 2-18:1) [endoplasmic reticulum membrane] => 0.760002 phosphatidyl-L-serine backbone [endoplasmic reticulum membrane] + 0.254413 C16:1 chain [cytoplasm] + 0.282467 C18:1 chain [cytoplasm] | several | - | - | -
r_3985: phosphatidyl-L-serine (1-18:0, 2-18:1) [endoplasmic reticulum membrane] SLIME rxn | phosphatidyl-L-serine (1-18:0, 2-18:1) [endoplasmic reticulum membrane] => 0.790072 phosphatidyl-L-serine backbone [endoplasmic reticulum membrane] + 0.284483 C18:0 chain [cytoplasm] + 0.282467 C18:1 chain [cytoplasm] | several | - | - | -
r_3986: phosphatidyl-L-serine (1-18:1, 2-18:1) [endoplasmic reticulum membrane] SLIME rxn | phosphatidyl-L-serine (1-18:1, 2-18:1) [endoplasmic reticulum membrane] => 0.788056 phosphatidyl-L-serine backbone [endoplasmic reticulum membrane] + 0.564934 C18:1 chain [cytoplasm] | several | - | - | -
r_3988: phosphatidylcholine (1-16:0, 2-16:1) [endoplasmic reticulum membrane] SLIME rxn | phosphatidylcholine (1-16:0, 2-16:1) [endoplasmic reticulum membrane] => 0.732035 phosphatidylcholine backbone [endoplasmic reticulum membrane] + 0.256429 C16:0 chain [cytoplasm] + 0.254413 C16:1 chain [cytoplasm] | several | - | - | -
r_3996: phosphatidylcholine transport, ER membrane-cytoplasm | phosphatidylcholine backbone [endoplasmic reticulum membrane] <=> phosphatidylcholine backbone [cytoplasm] | several | - | - | -
r_3989: phosphatidylcholine (1-16:1, 2-16:1) [endoplasmic reticulum membrane] SLIME rxn | phosphatidylcholine (1-16:1, 2-16:1) [endoplasmic reticulum membrane] => 0.730019 phosphatidylcholine backbone [endoplasmic reticulum membrane] + 0.508826 C16:1 chain [cytoplasm] | several | - | - | -
r_3990: phosphatidylcholine (1-18:0, 2-16:1) [endoplasmic reticulum membrane] SLIME rxn | phosphatidylcholine (1-18:0, 2-16:1) [endoplasmic reticulum membrane] => 0.744089 phosphatidylcholine backbone [endoplasmic reticulum membrane] + 0.254413 C16:1 chain [cytoplasm] + 0.284483 C18:0 chain [cytoplasm] | several | - | - | -
r_3991: phosphatidylcholine (1-18:1, 2-16:1) [endoplasmic reticulum membrane] SLIME rxn | phosphatidylcholine (1-18:1, 2-16:1) [endoplasmic reticulum membrane] => 0.742074 phosphatidylcholine backbone [endoplasmic reticulum membrane] + 0.254413 C16:1 chain [cytoplasm] + 0.282467 C18:1 chain [cytoplasm] | several | - | - | -